AGORA2 Bacillus cereus 03BB108: Pentose and glucuronate interconversions
Organism: Bacillus cereus 03BB108
11 reactions and 27 genes.

reaction | equation | compartment | EC | gene rule | PMID
ABTOXy: L-arabinitol:NADP oxidoreductase | L-arabinitol + NADP+ <-> L-arabinose + H+ + NADPH | cytosol | 1.1.1.21 | AK40_RS17320 or AK40_RS22450 or AK40_RS25720 | -
ARAI: L-arabinose isomerase | L-arabinose <-> L-Ribulose | cytosol | 5.3.1.4 | AK40_RS11655 or AK40_RS13220 | -
DDGLK: 2-dehydro-3-deoxygluconokinase | 2-Dehydro-3-deoxy-D-gluconate + ATP -> 2-Dehydro-3-deoxy-D-gluconate 6-phosphate + ADP + H+ | cytosol | 2.7.1.178, 2.7.1.45 | AK40_RS28470 | -
DRIBI: D ribose aldose ketose isomerase | D-ribose <-> D-ribulose | cytosol | - | AK40_RS30945 | -
GLACOR: L-Galactono-1,4-lactone:oxygen 3-oxidoreductase | L-Galactono-1,4-lactone + O2 <-> L-ascorbate + Hydrogen peroxide + H+ | cytosol | - | WP_001994599.1 or WP_000606824.1 or WP_000860382.1 | -
GLHAH: D-Galactono-1,4-lactone hydroxyacylhydrolase | gamma-D-Galactonolactone + H2O <-> D-Galactonate + H+ | cytosol | - | WP_001254063.1 | -
GLRNTPT: ATP:D-galacturonate 1-phosphotransferase | ATP + D-Galacturonate <-> ADP + D-Galacturonate 1-phosphate | cytosol | - | WP_000537085.1 or AK40_RS12665 or AK40_RS12050 or WP_001080581.1 or WP_001994154.1 or WP_001994414.1 or AK40_RS11790 | -
PRKIN: ATP:D-ribulose-5-phosphate 1-phosphotransferase | ATP + D-ribulose 5-phosphate(2-) <-> ADP + H+ + D-Ribulose 1,5-bisphosphate | cytosol | 2.7.1.19 | WP_000359538.1 | -
UCPGPT: UDP galactose:undecaprenyl-phosphate galactose phosphotransferase | Undecaprenyl phosphate + UDP-D-galactose(2-) <-> alpha-D-Galactosyl-diphosphoundecaprenol + UMP | cytosol | - | AK40_RS23435 | -
UDPGDr: UDPglucoseNAD+ oxidoreductase | H2O + 2 NAD+ + UDPglucose <-> 3 H+ + 2 NADH + UDP-D-glucuronate | cytosol | 1.1.1.22 | AK40_RS27120 or AK40_RS23405 or WP_001994983.1 or AK40_RS23035 or WP_000287644.1 | -
XYLI1: xylose isomerase | aldehydo-D-xylose <-> D-xylulose | cytosol | 5.3.1.5 | WP_000103658.1 or AK40_RS21575 | -

Genes: AK40_RS17320, AK40_RS22450, AK40_RS25720, AK40_RS11655, AK40_RS13220, AK40_RS28470, AK40_RS30945, WP_001994599.1, WP_000606824.1, WP_000860382.1, WP_001254063.1, WP_000537085.1, AK40_RS12665, AK40_RS12050, WP_001080581.1, WP_001994154.1, WP_001994414.1, AK40_RS11790, WP_000359538.1, AK40_RS23435, AK40_RS27120, AK40_RS23405, WP_001994983.1, AK40_RS23035, WP_000287644.1, WP_000103658.1, AK40_RS21575